dipicolinate biosynthesis in an organism or community that the file does not name
Subsystem of ecoli (jotech/gapseq), a genome-scale metabolic model of an organism or community that the file does not name. It holds 3 reactions and 6 genes.

1. ATP:L-aspartate 4-phosphotransferase, EC 2.7.2.4
   ATP + L-Aspartate ⇌ ADP + 4-Phospho-L-aspartate  (cytosol)
   Genes: NP_414543.1 or NP_418375.1 or NP_418448.1

2. L-Aspartate-4-semialdehyde:NADP+ oxidoreductase (phosphorylating), EC 1.2.1.11
   Phosphate + NADP + L-Aspartate4-semialdehyde ⇌ H+ + NADPH + 4-Phospho-L-aspartate  (cytosol)
   Genes: NP_416822.1 or NP_417891.1

3. L-Aspartate-4-semialdehyde hydro-lyase (adding pyruvate and cyclizing), EC 4.3.3.7
   Pyruvate + L-Aspartate4-semialdehyde → H2O + H+ + (2S,4S)-4-Hydroxy-2,3,4,5-tetrahydrodipicolinate  (cytosol)
   Genes: NP_416973.1

Genes: NP_414543.1, NP_418375.1, NP_418448.1, NP_416822.1, NP_417891.1, NP_416973.1